AGORA2 Streptococcus anginosus CCUG 39159: Phenylalanine metabolism
Organism: Streptococcus anginosus CCUG 39159
12 reactions and 17 genes.

- D-Erythrose 4-phosphate + H2O + Phosphoenolpyruvate -> 2-Dehydro-3-deoxy-D-arabino-heptonate 7-phosphate + phosphate in the cytosol. 3-deoxy-D-arabino-heptulosonate 7-phosphate synthetase (EC 4.1.2.15), encoded by unknown gene and HMPREF1043_RS04535 and unknown gene.
- 2-Dehydro-3-deoxy-D-arabino-heptonate 7-phosphate -> 3-Dehydroquinate + phosphate in the cytosol. 3-dehydroquinate synthase (EC 4.2.3.4), encoded by WP_003036282.1 or HMPREF1043_RS05945.
- 3-Dehydroquinate -> 3-Dehydroshikimate + H2O in the cytosol. 3-dehydroquinate dehydratase, irreversible (EC 4.2.1.10), encoded by HMPREF1043_RS05935 or WP_003035673.1.
- 3-Dehydroshikimate + H+ + NADPH <-> NADP+ + Shikimate in the cytosol. shikimate dehydrogenase (EC 1.1.1.25), encoded by HMPREF1043_RS05940 or WP_003035869.1.
- ATP + Shikimate -> ADP + H+ + Shikimate 5-phosphate in the cytosol. shikimate kinase (EC 2.7.1.71), encoded by 1095729.3.1205_1.peg.
- Phosphoenolpyruvate + Shikimate 5-phosphate <-> 5-O-(1-Carboxyvinyl)-3-phosphoshikimate + phosphate in the cytosol. 3-phosphoshikimate 1-carboxyvinyltransferase (EC 2.5.1.19), encoded by 1095729.3.1204.peg.
- 5-O-(1-Carboxyvinyl)-3-phosphoshikimate -> chorismate + phosphate in the cytosol. chorismate synthase (EC 4.2.3.5), encoded by 1095729.3.1198_9.peg.
- chorismate -> Prephenate in the cytosol. chorismate mutase (EC 5.4.99.5), encoded by 1095729.3.657_10.peg.
- L-Arogenate + Oxaloacetate <-> L-aspartate + Prephenate in the cytosol. L-arogenate:2-oxoglutarate aminotransferase (EC 2.6.1.57), encoded by 1095729.3.1399_21.peg or 1095729.3.1583_18.peg or 1095729.3.300_21.peg.
- H+ + Prephenate -> CO2 + H2O + keto-phenylpyruvate in the cytosol. prephenate dehydratase (EC 4.2.1.51), encoded by 1095729.3.1206_13.peg.
- 2-Oxoglutarate + L-phenylalanine <-> L-glutamate + keto-phenylpyruvate in the cytosol. Phenylalanine Transaminase (EC 2.6.1.1, 2.6.1.42, 2.6.1.5, 2.6.1.57, 2.6.1.58, 2.6.1.9), encoded by 1095729.3.1399_21.peg or 1095729.3.1583_18.peg or 1095729.3.300_21.peg.
- H+ + L-phenylalanine -> CO2 + 2-phenylethanamine in the cytosol. L-Phenylalanine Carboxy-Lyase (EC 4.1.1.28, 4.1.1.53), encoded by WP_003036032.1 or HMPREF1043_RS05870.